One subsystem of 1308.1128 (emmamglass/ProbioticsAndWomensHealth), a genome-scale metabolic model of Streptococcus thermophilus: 12 reactions and 15 genes.
The model file names no subsystems; reactions are grouped by the subsystem or pathway that their identifiers have in BiGG, VMH, KEGG or MetaCyc, so a group may be only a fragment of its pathway.
Gene identifiers with a prefix, such as mbj:KQ51_01759, appear to be sequence matches in KEGG and can belong to other species.

- D-Ribose + ATP <=> ribose-5-phosphate + ADP + H+ in the cytosol. Ribokinase (EC 2.7.1.15), encoded by mbj:KQ51_01759.
- ATP + ribose-5-phosphate <=> AMP + H+ + PRPP in the cytosol. 5-phosphoribose pyrophosphorylase (EC 2.7.6.1), encoded by ste:STER_0043 or stn:STND_1393.
- ribose-5-phosphate <=> D-Ribulose5-phosphate in the cytosol. 5-phosphoribose isomerase (EC 5.3.1.6), encoded by stl:stu1121.
- 6-Phospho-D-gluconate + NADP <=> D-Ribulose5-phosphate + NADPH + CO2 in the cytosol. Phosphogluconate Dehydrogenase (Decarboxylating) (EC 1.1.1.351, 1.1.1.44), encoded by snu:SPNA45_01674.
- D-Ribulose5-phosphate <=> D-Xylulose5-phosphate in the cytosol. Erythrose-4-Phosphate Epimerase (EC 5.1.3.1), encoded by ste:STER_1769.
- D-Xylulose5-phosphate + alpha-D-Ribose 5-phosphate <=> Sedoheptulose7-phosphate + Glyceraldehyde3-phosphate in the cytosol. Transketolase (EC 2.2.1.1), encoded by stn:STND_0301 or apv:Apar_0129.
- deoxyribose-5-phosphate <=> Acetaldehyde + Glyceraldehyde3-phosphate in the cytosol. 2-Deoxy-D-Ribose-5-Phosphate Acetaldehyde-Lyase (D-Glyceraldehyde-3-Phosphate-Forming) (EC 4.1.2.4), encoded by seqi:A6J79_08820 or stc:str0806.
- D-Xylulose5-phosphate + D-Erythrose4-phosphate <=> Glyceraldehyde3-phosphate + 6-O-phosphonato-beta-D-fructofuranose in the cytosol. D-Fructose 6-phosphate:D-glyceraldehyde-3-phosphate glycolaldehyde transferase (EC 2.2.1.1), encoded by stn:STND_0301 or apv:Apar_0129.
- Ribose 1-phosphate <=> alpha-D-Ribose 5-phosphate in the cytosol. Phosphoglucomutase (EC 5.4.2.2, 5.4.2.7), encoded by stc:str0787 or salx:SALLE_v1c03860 or stl:stu1120.
- Glycerate + ATP <=> ADP + H+ + 2-Phospho-D-glycerate in the cytosol. ATP:(R)-glycerate 2-phosphotransferase (EC 2.7.1.-, 2.7.1.165, 2.7.1.31), encoded by stl:stu0633 or caer:CSV91_07250.
- deoxyribose-1-phosphate <=> deoxyribose-5-phosphate in the cytosol. 2-Deoxy-D-ribose 1-phosphate 1,5-phosphomutase (EC 5.4.2.7), encoded by stl:stu1120.
- ADP + H+ + deoxyribose-5-phosphate <=> Thyminose + ATP in the cytosol. Deoxyribokinase (EC 2.7.1.15), encoded by mbj:KQ51_01759.

Genes: seqi:A6J79_08820, stc:str0806, mbj:KQ51_01759, snu:SPNA45_01674, stn:STND_0301, apv:Apar_0129, stc:str0787, salx:SALLE_v1c03860, stl:stu1120, ste:STER_1769, ste:STER_0043, stn:STND_1393, stl:stu0633, caer:CSV91_07250, stl:stu1121

Subsystem: Pentose phosphate pathway